KBase model GCF_000165505.1: Vitamin B6 metabolism
Organism: Ilyobacter polytropus DSM 2926
7 reactions and 7 genes.
The model file names no subsystems; reactions are grouped by the subsystem or pathway that their identifiers have in BiGG, VMH, KEGG or MetaCyc, so a group may be only a fragment of its pathway.

reaction | equation | compartment | EC | gene rule | PMID
rxn01331_c0: D-erythrose 4-phosphate:NAD+ oxidoreductase | H2O + NAD + D-Erythrose4-phosphate → NADH + 2 H+ + 4-Phosphoerythronate | cytosol | 1.2.1.72 | ILYOP_RS00170 | -
rxn00208_c0: Pyridoxamine-5'-phosphate:oxygen oxidoreductase (deaminating) | H2O + O2 + Pyridoxamine phosphate → NH3 + Pyridoxal phosphate + H2O2 | cytosol | 1.4.3.5 | ILYOP_RS14120 | -
rxn03951_c0: NAD-dependent threonine 4-phosphate dehydrogenase | NAD + 4-(Phosphonooxy)-threonine ⇌ NADH + H+ + 2-Amino-3-oxo-4-phosphonooxybutyrate | cytosol | 1.1.1.262 | ILYOP_RS00440 | -
rxn03446_c0: O-Phospho-4-hydroxy-L-threonine phospho-lyase (adding water) | H2O + 4-(Phosphonooxy)-threonine → Phosphate + 4-Hydroxy-L-threonine | cytosol | 4.2.3.1 | ILYOP_RS03435 | -
rxn05144_c0: Pyridoxal 5-phosphate synthase | L-Glutamine + Glyceraldehyde3-phosphate + D-Ribulose5-phosphate → 3 H2O + Phosphate + Pyridoxal phosphate + L-Glutamate + H+ | cytosol | - | ILYOP_RS05560 or ILYOP_RS05555 | -
rxn03445_c0: O-Phospho-4-hydroxy-L-threonine:2-oxoglutarate aminotransferase | 2-Oxoglutarate + 4-(Phosphonooxy)-threonine ⇌ L-Glutamate + 2-Oxo-3-hydroxy-4-phosphobutanoate | cytosol | 2.6.1.52 | ILYOP_RS11560 | -
rxn00209_c0: Pyridoxine 5-phosphate:oxygen oxidoreductase (deaminating) | O2 + Pyridoxine phosphate → Pyridoxal phosphate + H2O2 | cytosol | 1.4.3.5 | ILYOP_RS14120 | -

Genes: ILYOP_RS00170, ILYOP_RS14120, ILYOP_RS00440, ILYOP_RS03435, ILYOP_RS05560, ILYOP_RS05555, ILYOP_RS11560